Propanoate metabolism in Staphylococcus aureus M1142
Subsystem of AGORA2 Staphylococcus aureus M1142, a genome-scale metabolic model of Staphylococcus aureus M1142, version 2.01. It holds 5 reactions and 7 genes.

1. Acetoacetyl Coenzyme A:Acetate Coa-Transferase (AACOAT), EC 6.2.1.16
   Acetoacetate + ATP + CoA -> Acetoacetyl-CoA + AMP + Diphosphate  (cytosol)
   Genes: (WW9_RS04295 or WW9_RS15785 or WW9_RS15520) and unknown gene
   Rhea 16120; KEGG R01357; MetaNetX MNXR95136

2. 2-Oxobutanoate formate lyase (OBTFL), EC 2.3.1.54
   2-Oxobutanoate + CoA -> Formate + Propanoyl-CoA  (cytosol)
   Genes: WW9_RS15745
   MetaNetX MNXR3938

3. Phosphate acetyltransferase (PTA2), EC 2.3.1.8
   phosphate + Propanoyl-CoA -> CoA + Propanoyl phosphate  (cytosol)
   Genes: WW9_RS04360
   MetaNetX MNXR4501

4. Propionate kinase (PPAKr), EC 2.7.2.1
   ADP + Propanoyl phosphate <-> ATP + Propionate  (cytosol)
   Genes: WW9_RS09685
   MetaNetX MNXR4375

5. Acetate Coenzyme A Ligase (ADP-Forming) (ACCOAL), EC 6.2.1.13
   ATP + CoA + Propionate -> ADP + phosphate + Propanoyl-CoA  (cytosol)
   Genes: WW9_RS09795 and unknown gene
   MetaNetX MNXR95221

Genes: WW9_RS04295, WW9_RS15785, WW9_RS15520, WW9_RS09795, WW9_RS15745, WW9_RS09685, WW9_RS04360